Glycerolipid metabolism - Flavobacterium psychrophilum Z2
KEGG pathway fpsz00561
Organism: Flavobacterium psychrophilum Z2 (Prokaryotes > Bacteria > Bacteroidota > Flavobacterium)
Derived from the reference map by orthology, which does not show that the pathway is active here.
Class: Metabolism > Lipid metabolism

Reactions
  1-Acyl-sn-glycerol 3-phosphate => Phosphatidate. Phosphatidate + CoA <=> 1-Acyl-sn-glycerol 3-phosphate + Acyl-CoA (R02241, EC 2.3.1.51). Catalysed by 1-acyl-sn-glycerol-3-phosphate acyltransferase: AMR72_09635, AMR72_09880.
  1,2-Diacyl-sn-glycerol => Phosphatidate. ATP + 1,2-Diacyl-sn-glycerol <=> ADP + Phosphatidate (R02240, EC 2.7.1.107). Catalysed by diacylglycerol kinase (ATP): AMR72_01930; diacylglycerol kinase (ATP): AMR72_06860.
  Digalactosyl-diacylglycerol => 1,2-Diacyl-3-beta-D-galactosyl-sn-glycerol. Digalactosyl-diacylglycerol + H2O <=> 1,2-Diacyl-3-beta-D-galactosyl-sn-glycerol + D-Galactose (R04470, EC 3.2.1.22). Catalysed by alpha-galactosidase: AMR72_03005.
  Glycerol <=> D-Glyceraldehyde. Glycerol + NADP+ <=> D-Glyceraldehyde + NADPH + H+ (R01041, EC 1.1.1.2). Catalysed by alcohol dehydrogenase (NADP+): AMR72_13475, AMR72_00270.
